Organism: Mus musculus
Category: Metabolic
Propagated by homology from PW017763

Summary
A triglyceride (TG, triacylglycerol, TAG, or triacylglyceride) is an ester derived from glycerol and three fatty acids. Triglycerides are the main constituents of body fat in humans and other animals, as well as vegetable fat. They are also present in the blood to enable the bidirectional transference of adipose fat and blood glucose from the liver, and are a major component of human skin oils. (Wikipedia) De novo biosynthesis of triglycerides is also known as the phosphatidic acid pathway, and it is mainly associated with the liver and adipose tissue. All membrane-localized enzymes are coloured dark green in the image. First, dihydroxyacetone phosphate (or glycerone phosphate) from glycolysis is used by the cytosolic enzyme glycerol-3-phosphate dehydrogenase [NAD(+)] to synthesize sn-glycerol 3-phosphate. Second, the mitochondrial outer membrane enzyme glycerol-3-phosphate acyltransferase esterifies an acyl-group to the sn-1 position of sn-glycerol 3-phosphate to form 1-acyl-sn-glycerol 3-phosphate (lysophosphatidic acid or LPA). The next three steps are localized to the endoplasmic reticulum membrane. The enzyme 1-acyl-sn-glycerol-3-phosphate acyltransferase converts LPA into phosphatidic acid (1,2-diacyl-sn-glycerol 3-phosphate) by esterifying an acyl-group to the sn-2 position of the glycerol backbone. Next, magnesium-dependent phosphatidate phosphatase catalyzes the conversion of phosphatidic acid into diacylglycerol. Last, the enzyme diacylglycerol O-acyltransferase synthesizes triacylglycerol from diacylglycerol and a fatty acyl-CoA.

Proteins
Glycerol-3-phosphate dehydrogenase [NAD(+)], cytoplasmic (Gpd1, P13707)

Metabolites
Adrenoyl-CoA; Clupanodonoyl-CoA; Coenzyme A; DG(14:0/22:5(7Z,10Z,13Z,16Z,19Z)/0:0); Dihydroxyacetone phosphate; Glycerol 3-phosphate; Hydrogen Ion; LysoPA(14:0/0:0); NAD; NADH; PA(14:0/22:5(7Z,10Z,13Z,16Z,19Z)); Phosphate; Tetradecanoyl-CoA ; TG(14:0/22:5(7Z,10Z,13Z,16Z,19Z)/22:4(7Z,10Z,13Z,16Z)); Water

Reactions among these elements
1. Dihydroxyacetone phosphate + NADH => Glycerol 3-phosphate + NAD; enzyme: Glycerol-3-phosphate dehydrogenase [NAD(+)], cytoplasmic (Gpd1)
2. Tetradecanoyl-CoA  + Glycerol 3-phosphate => Coenzyme A + LysoPA(14:0/0:0); enzyme: Glycerol-3-phosphate acyltransferase (Gpam), glycerol-3-phosphate acyltransferase
3. LysoPA(14:0/0:0) + Clupanodonoyl-CoA => Coenzyme A + PA(14:0/22:5(7Z,10Z,13Z,16Z,19Z)); enzyme: 1-Acyl-sn-glycerol-3-phosphate acyltransferase (Agpat2)
4. PA(14:0/22:5(7Z,10Z,13Z,16Z,19Z)) + Water => DG(14:0/22:5(7Z,10Z,13Z,16Z,19Z)/0:0) + Phosphate; enzyme: Phosphatidate phosphatase (Lpin1)
5. DG(14:0/22:5(7Z,10Z,13Z,16Z,19Z)/0:0) + Adrenoyl-CoA => TG(14:0/22:5(7Z,10Z,13Z,16Z,19Z)/22:4(7Z,10Z,13Z,16Z)) + Coenzyme A; enzyme: Diacylglycerol O-acyltransferase

Pathway: De Novo Triacylglycerol Biosynthesis TG(14:0/22:5(7Z,10Z,13Z,16Z,19Z)/22:4(7Z,10Z,13Z,16Z)) (PW133887)